# Phosphatidylethanolamine Biosynthesis PE(20:4(7E,9E,11Z,13E)-3OH(5S,6R,15S)/20:0) (SMP0127496, PW129115)

Organism: Homo sapiens
Category: Metabolic

## Summary
Phosphatidylethanolamines (PE) are a class of phospholipids that incorporate a phosphoric acid headgroup into a diacylglycerol backbone. They are the second most abundant phospholipid in eukaryotic cell membranes, and contrary to phosphatidylcholine, it is concentrated with phosphatidylserine in the cell membrane's inner leaflet. In Homo sapiens, there exist two phosphatidylethanolamine biosynthesis pathways. In the visualization, all enzymes that are dark green in colour are membrane-localized. The first pathway synthesizes phosphatidylethanolamine from ethanolamine via the Kennedy pathway. First, the cytosol-localized enzyme choline/ethanolamine kinase catalyzes the conversion of choline into phosphocholine. Second, choline-phosphate cytidylyltransferase, localized to the endoplasmic reticulum membrane, catalyzes the conversion of phosphocholine to CDP-choline. Last, choline/ethanolaminephosphotransferase catalyzes phosphatidylcholine biosynthesis from CDP-choline. It requires either magnesium or manganese ions as cofactors. Phosphatidylethanolamine is also synthesized from phosphatidylserine at the mitochondrial inner membrane by phosphatidylserine decarboxylase. Phosphatidylserine, itself, is synthesized using a base-exchange reaction with phosphatidylcholine. This reaction is catalyzed by phosphatidylserine synthase which is located in the endoplasmic reticulum membrane.

## Reactions among these elements
1. Ethanolamine + Adenosine triphosphate => O-Phosphoethanolamine + Adenosine diphosphate + Hydrogen Ion; catalyst: Choline/ethanolamine kinase (CHKA)
2. Cytidine triphosphate + O-Phosphoethanolamine => Pyrophosphate + CDP-ethanolamine; catalyst: Ethanolamine-phosphate cytidylyltransferase (PCYT2)

## Proteins
Choline/ethanolamine kinase (CHKB, Q9Y259); Ethanolamine-phosphate cytidylyltransferase (PCYT2, Q99447); PhosphatidylSerine SYnthase; Choline/EthanolaminePhosphoTransferase

## Genes in the diagram
CHKA, PTDSS1, PISD, CEPT1

## Metabolites
Adenosine diphosphate; Adenosine triphosphate; Carbon dioxide; CDP-ethanolamine; Choline; Cytidine monophosphate; Cytidine triphosphate; Ethanolamine; Hydrogen Ion; L-Serine; O-Phosphoethanolamine; Phosphatidylcholine; Pyrophosphate

## References
PMID 22791820, PMID 10893425, PMID 19915674, PMID 1618328, PMID 16554811, PMID 15489334, PMID 9083101, PMID 14702039